One subsystem of KBase model GCF_000763535.1, a genome-scale metabolic model of Vibrio coralliilyticus: 67 reactions and 58 genes.
The model file names no subsystems; reactions are grouped by the subsystem or pathway that their identifiers have in BiGG, VMH, KEGG or MetaCyc, so a group may be only a fragment of its pathway.

1. ATP:AMP phosphotransferase, EC 2.7.4.3
   ATP + AMP + H+ ⇌ 2 ADP  (cytosol)
   Genes: JV59_RS02955

2. 1-(5-Phospho-D-ribosyl)-5-amino-4-imidazolecarboxylate carboxy-lyase, EC 4.1.1.21
   H+ + 5'-Phosphoribosyl-4-carboxy-5-aminoimidazole → CO2 + AIR  (cytosol)
   Genes: (JV59_RS15025 and JV59_RS15020) or JV59_RS15025 or JV59_RS15020

3. 2-(Formamido)-N1-(5-phosphoribosyl)acetamidine cyclo-ligase (ADP-forming), EC 6.3.3.1
   ATP + 5'-Phosphoribosylformylglycinamidine ⇌ ADP + Phosphate + H+ + AIR  (cytosol)
   Genes: JV59_RS11560

4. 2'-Deoxyguanosine 5'-monophosphate phosphohydrolase, EC 3.1.3.5
   H2O + dGMP → Phosphate + Deoxyguanosine  (cytosol)
   Genes: JV59_RS03260 and JV59_RS19510

5. dGTP triphosphohydrolase, EC 3.1.5.1
   H2O + dGTP ⇌ Deoxyguanosine + Triphosphate  (cytosol)
   Genes: JV59_RS10255

6. Deoxyguanosine:orthophosphate ribosyltransferase, EC 2.4.2.1, 2.4.2.4
   Phosphate + Deoxyguanosine ⇌ Guanine + deoxyribose-1-phosphate  (cytosol)
   Genes: JV59_RS24460 and JV59_RS02205

7. guanosine:phosphate alpha-D-ribosyltransferase, EC 2.4.2.1, 2.4.2.15
   Phosphate + Guanosine ⇌ Guanine + Ribose 1-phosphate  (cytosol)
   Genes: JV59_RS24460 and JV59_RS02205

8. GMP:diphosphate 5-phospho-alpha-D-ribosyltransferase, EC 2.4.2.22, 2.4.2.7, 2.4.2.8
   PRPP + Guanine → PPi + H+ + GMP  (cytosol)
   Genes: JV59_RS01515 or JV59_RS02390

9. inosine-5'-phosphate:NADP+ oxidoreductase (aminating), EC 1.6.6.8, 1.7.1.7
   NADPH + 2 H+ + GMP → NADP + NH3 + IMP  (cytosol)
   Genes: JV59_RS20335

10. IMP:L-aspartate ligase (GDP-forming), EC 6.3.4.4
   GTP + L-Aspartate + IMP → Phosphate + GDP + 2 H+ + Adenylosuccinate  (cytosol)
   Genes: JV59_RS13875

11. N6-(1,2-dicarboxyethyl)AMP AMP-lyase (fumarate-forming), EC 4.3.2.2
   Adenylosuccinate ⇌ AMP + Fumarate  (cytosol)
   Genes: JV59_RS04645

12. 1-(5'-Phosphoribosyl)-5-amino-4-(N-succinocarboxamide)-imidazole AMP-lyase, EC 4.3.2.2
   SAICAR ⇌ H+ + Fumarate + AICAR  (cytosol)
   Genes: JV59_RS04645

13. 10-Formyltetrahydrofolate:5'-phosphoribosyl-5-amino-4-imidazolecarboxamide formyltransferase, EC 2.1.2.3
   10-Formyltetrahydrofolate + AICAR ⇌ Tetrahydrofolate + FAICAR  (cytosol)
   Genes: JV59_RS14155

14. 10-Formyltetrahydrofolate:5'-phosphoribosylglycinamide formyltransferase, EC 2.1.2.2
   10-Formyltetrahydrofolate + GAR ⇌ H+ + Tetrahydrofolate + N-Formyl-GAR  (cytosol)
   Genes: JV59_RS11565

15. 5'-Phosphoribosylformylglycinamide:L-glutamine amido-ligase (ADP-forming), EC 6.3.5.3
   H2O + ATP + L-Glutamine + N-Formyl-GAR → ADP + Phosphate + L-Glutamate + H+ + 5'-Phosphoribosylformylglycinamidine  (cytosol)

16. IMP 1,2-hydrolase (decyclizing), EC 2.1.2.3, 3.5.4.10
   H2O + IMP ⇌ FAICAR  (cytosol)
   Genes: JV59_RS14155

17. Inosine 5'-monophosphate phosphohydrolase, EC 3.1.3.5, 3.1.3.99
   H2O + IMP → Phosphate + Inosine  (cytosol)
   Genes: JV59_RS03260 and JV59_RS19510

18. inosine:phosphate alpha-D-ribosyltransferase, EC 2.4.2.1, 2.4.2.15
   Phosphate + Inosine ⇌ HYXN + Ribose 1-phosphate  (cytosol)
   Genes: JV59_RS24460 and JV59_RS02205

19. IMP:diphosphate phospho-D-ribosyltransferase, EC 2.4.2.8
   PRPP + HYXN → PPi + H+ + IMP  (cytosol)
   Genes: JV59_RS01515

20. IMP:NAD+ oxidoreductase, EC 1.1.1.205
   H2O + NAD + IMP ⇌ NADH + H+ + XMP  (cytosol)
   Genes: JV59_RS11810

21. Xanthosine 5'-phosphate phosphohydrolase, EC 3.1.3.5
   H2O + XMP → Phosphate + Xanthosine  (cytosol)
   Genes: JV59_RS03260 and JV59_RS19510

22. Xanthosine:orthophosphate ribosyltransferase, EC 2.4.2.-, 2.4.2.1
   Phosphate + Xanthosine ⇌ XAN + Ribose 1-phosphate  (cytosol)
   Genes: JV59_RS24460 and JV59_RS02205

23. hypoxanthine:NAD+ oxidoreductase, EC 1.17.1.4
   H2O + NAD + HYXN ⇌ NADH + H+ + XAN  (cytosol)
   Genes: JV59_RS22845 or JV59_RS22840 or JV59_RS22840

24. xanthine:NAD+ oxidoreductase, EC 1.1.1.204, 1.17.1.4
   H2O + NAD + XAN → NADH + H+ + Urate  (cytosol)
   Genes: JV59_RS22840 and JV59_RS22845

25. XMP:pyrophosphate phosphoribosyltransferase, EC 2.4.2.22, 2.4.2.8
   PRPP + XAN → PPi + H+ + XMP  (cytosol)
   Genes: JV59_RS01515 or JV59_RS02390

26. Xanthosine-5'-phosphate:ammonia ligase (AMP-forming), EC 6.3.4.1, 6.3.5.2
   ATP + NH3 + XMP → PPi + AMP + 3 H+ + GMP  (cytosol)

27. Guanosine 5'-monophosphate phosphohydrolase, EC 3.1.3.5
   H2O + GMP → Phosphate + Guanosine  (cytosol)
   Genes: JV59_RS03260 and JV59_RS19510

28. ATP:guanosine 5'-phosphotransferase, EC 2.7.1.73
   ATP + Guanosine ⇌ ADP + H+ + GMP  (cytosol)
   Genes: JV59_RS04665 and JV59_RS19155

29. ATP:GMP phosphotransferase, EC 2.7.4.8
   ATP + H+ + GMP ⇌ ADP + GDP  (cytosol)
   Genes: JV59_RS14750

30. Adenosine:phosphate alpha-D-ribosyltransferase, EC 2.4.2.1
   Phosphate + Adenosine ⇌ Adenine + Ribose 1-phosphate  (cytosol)
   Genes: JV59_RS24460 and JV59_RS02205

31. AMP:diphosphate phospho-D-ribosyltransferase, EC 2.4.2.7, 2.4.2.8
   PRPP + Adenine → PPi + AMP + H+  (cytosol)
   Genes: JV59_RS10735

32. Deoxyadenosine:orthophosphate ribosyltransferase, EC 2.4.2.1
   Phosphate + Deoxyadenosine ⇌ Adenine + deoxyribose-1-phosphate  (cytosol)
   Genes: JV59_RS24460 and JV59_RS02205

33. Deoxyinosine:orthophosphate ribosyltransferase, EC 2.4.2.1, 2.4.2.4
   Phosphate + Deoxyinosine ⇌ HYXN + deoxyribose-1-phosphate  (cytosol)
   Genes: JV59_RS24460 and JV59_RS02205

34. ATP:inosine 5'-phosphotransferase, EC 2.7.1.73
   ATP + Inosine ⇌ ADP + H+ + IMP  (cytosol)
   Genes: JV59_RS04665 and JV59_RS19155

35. Guanine aminohydrolase, EC 3.5.4.3
   H2O + H+ + Guanine → NH3 + XAN  (cytosol)
   Genes: JV59_RS22930 and JV59_RS22855

36. 2'-Deoxyguanosine 5'-triphosphate:oxydized-thioredoxin 2'-oxidoreductase, EC 1.17.4.2
   GTP + trdrd → H2O + dGTP + trdox  (cytosol)
   Genes: JV59_RS19810

37. ATP:dGDP phosphotransferase, EC 2.7.4.6
   ATP + dGDP ⇌ ADP + dGTP  (cytosol)
   Genes: JV59_RS12335

38. Allantoate amidinohydrolase, EC 3.5.3.4
   H2O + Allantoate ⇌ Urea + Ureidoglycolate  (cytosol)
   Genes: JV59_RS22900

39. Urea amidohydrolase, EC 3.5.1.5
   H2O + 2 H+ + Urea → CO2 + 2 NH3  (cytosol)
   Genes: (JV59_RS23160 and JV59_RS23155 and JV59_RS23150) or (JV59_RS23145 and JV59_RS23165 and JV59_RS23135 and JV59_RS23130)

40. (S)-ureidoglycolate amidohydrolase (decarboxylating), EC 3.5.1.116, 3.5.3.19
   H2O + 2 H+ + Ureidoglycolate → CO2 + 2 NH3 + Glyoxalate  (cytosol)
   Genes: JV59_RS22895

41. rxn04457
   5-Hydroxy-2-oxo-4-ureido-2,5-dihydro-1H-imidazole-5-carboxylate → CO2 + (R)-Allantoin  (cytosol)

42. 5-phosphoribosylamine:diphosphate phospho-alpha-D-ribosyltransferase (glutamate-amidating), EC 2.4.2.14
   H2O + L-Glutamine + PRPP → PPi + L-Glutamate + H+ + 5-Phosphoribosylamine  (cytosol)
   Genes: JV59_RS10965

43. 5-Phospho-D-ribosylamine:glycine ligase (ADP-forming), EC 6.3.4.13
   ATP + Glycine + 5-Phosphoribosylamine → ADP + Phosphate + H+ + GAR  (cytosol)
   Genes: JV59_RS14160

44. ATP:GDP phosphotransferase, EC 2.7.4.6
   ATP + GDP ⇌ ADP + GTP  (cytosol)
   Genes: JV59_RS12335

45. Adenosine 5'-monophosphate phosphohydrolase, EC 3.1.3.5
   H2O + AMP → Phosphate + Adenosine  (cytosol)
   Genes: JV59_RS03260 and JV59_RS19510

46. Adenosine aminohydrolase, EC 3.5.4.4
   H2O + H+ + Adenosine → NH3 + Inosine  (cytosol)
   Genes: JV59_RS14955 and JV59_RS10260

47. P1,P4-bis(5'-adenosyl)-tetraphosphate nucleotidebisphosphohydrolase, EC 3.6.1.41
   H2O + AppppA → 2 ADP  (cytosol)
   Genes: JV59_RS01210

48. ATP:(d)GMP phosphotransferase, EC 2.7.4.12, 2.7.4.8
   ATP + H+ + dGMP ⇌ ADP + dGDP  (cytosol)
   Genes: JV59_RS14750

49. 1-(5-Phosphoribosyl)-5-amino-4-carboxyimidazole:L-aspartate ligase (ADP-forming), EC 6.3.2.6
   ATP + L-Aspartate + 5'-Phosphoribosyl-4-carboxy-5-aminoimidazole → ADP + Phosphate + H+ + SAICAR  (cytosol)
   Genes: JV59_RS06140

50. ATP:IDP phosphotransferase, EC 2.7.4.6
   ATP + IDP ⇌ ADP + ITP  (cytosol)
   Genes: JV59_RS12335

51. ADPribose ribophosphohydrolase, EC 3.6.1.-, 3.6.1.13, 3.6.1.21
   H2O + ADPribose → AMP + 2 H+ + ribose-5-phosphate  (cytosol)
   Genes: JV59_RS18395 and JV59_RS01925

52. 2'-Deoxyadenosine 5'-diphosphate:oxidized-thioredoxin 2'-oxidoreductase, EC 1.17.4.1
   ADP + trdrd → H2O + dADP + trdox  (cytosol)
   Genes: JV59_RS06085 or (JV59_RS21170 and JV59_RS21165)

53. ATP:dAMP phosphotransferase, EC 2.7.4.11, 2.7.4.3
   ATP + H+ + dAMP ⇌ ADP + dADP  (cytosol)
   Genes: JV59_RS02955

54. ATP:dADP phosphotransferase, EC 2.7.4.6
   ATP + dADP ⇌ ADP + dATP  (cytosol)
   Genes: JV59_RS12335

55. ATP:sulfate adenylyltransferase, EC 2.7.7.4
   ATP + Sulfate ⇌ PPi + APS  (cytosol)
   Genes: JV59_RS13670 or JV59_RS13665

56. ATP:adenylylsulfate 3'-phosphotransferase, EC 2.7.1.25
   ATP + APS ⇌ ADP + 3-phosphoadenylylsulfate + H+  (cytosol)
   Genes: JV59_RS13655

57. ATP:GTP 3'-diphosphotransferase, EC 2.7.6.5
   ATP + GTP ⇌ AMP + 2 H+ + Guanosine 5'-triphosphate,3'-diphosphate  (cytosol)
   Genes: JV59_RS12835 or JV59_RS14760

58. Guanosine 3'-diphosphate 5'-triphosphate 5'-phosphohydrolase, EC 3.6.1.11, 3.6.1.40
   H2O + Guanosine 5'-triphosphate,3'-diphosphate → Phosphate + H+ + Guanosine 3',5'-bis(diphosphate)  (cytosol)
   Genes: JV59_RS15865

59. guanosine-3',5'-bis(diphosphate) 3'-diphosphohydrolase, EC 3.1.7.2
   H2O + Guanosine 3',5'-bis(diphosphate) → PPi + GDP  (cytosol)
   Genes: JV59_RS14760

60. ATP diphosphate-lyase (cyclizing; 3',5'-cyclic-AMP-forming), EC 4.6.1.1
   ATP → PPi + H+ + cAMP  (cytosol)
   Genes: (JV59_RS24630 and JV59_RS12770 and JV59_RS15945) or (JV59_RS24630 and JV59_RS12770 and JV59_RS15945)

61. 2',3'-Cyclic AMP 3'-nucleotidohydrolase, EC 3.1.4.16
   H2O + 2',3'-Cyclic AMP → H+ + 3'-AMP  (cytosol)
   Genes: JV59_RS13680

62. 2',3'-Cyclic GMP 3'-nucleotidohydrolase, EC 3.1.4.16
   H2O + 2',3'-Cyclic GMP → H+ + Gp  (cytosol)
   Genes: JV59_RS13680

63. 2'-Deoxyadenosine 5'-monophosphate phosphohydrolase, EC 3.1.3.5
   H2O + dAMP → Phosphate + Deoxyadenosine  (cytosol)
   Genes: JV59_RS03260 and JV59_RS19510

64. Deoxyadenosine aminohydrolase, EC 3.5.4.4
   H2O + H+ + Deoxyadenosine → NH3 + Deoxyinosine  (cytosol)
   Genes: JV59_RS14955 and JV59_RS10260

65. 2'-Deoxyguanosine 5'-diphosphate:oxidized-thioredoxin 2'-oxidoreductase, EC 1.17.4.1
   GDP + trdrd → H2O + dGDP + trdox  (cytosol)
   Genes: JV59_RS06085 or (JV59_RS21170 and JV59_RS21165)

66. ATP:carbamate phosphotransferase, EC 2.7.2.2
   ATP + CO2 + NH3 ⇌ ADP + 2 H+ + Carbamoylphosphate  (cytosol)
   Genes: JV59_RS14035

67. 2'-Deoxyadenosine 5'-triphosphate:oxydized-thioredoxin 2'-oxidoreductase, EC 1.17.4.2
   ATP + trdrd → H2O + dATP + trdox  (cytosol)
   Genes: JV59_RS19810

Genes: JV59_RS01515, JV59_RS24460, JV59_RS02205, JV59_RS04645, JV59_RS22845, JV59_RS22840, JV59_RS13655, JV59_RS14760, JV59_RS22895, JV59_RS20335, JV59_RS02955, JV59_RS03260, JV59_RS19510, JV59_RS15025, JV59_RS15020, JV59_RS19810, JV59_RS22900, JV59_RS15865, JV59_RS10735, JV59_RS10965, JV59_RS12335, JV59_RS13875, JV59_RS10255, JV59_RS01210, JV59_RS14750, JV59_RS02390, JV59_RS06140, JV59_RS14155, JV59_RS18395, JV59_RS01925, JV59_RS14160, JV59_RS06085, JV59_RS21170, JV59_RS21165, JV59_RS13670, JV59_RS13665, JV59_RS04665, JV59_RS19155, JV59_RS12835, JV59_RS24630, JV59_RS12770, JV59_RS15945, JV59_RS23160, JV59_RS23155, JV59_RS23150, JV59_RS23145, JV59_RS23165, JV59_RS23135, JV59_RS23130, JV59_RS11560, JV59_RS13680, JV59_RS11810, JV59_RS14035, JV59_RS22930, JV59_RS22855, JV59_RS11565, JV59_RS14955, JV59_RS10260

Subsystem: Purine metabolism